A KEGG organism pathway
Organism: Pseudomonas sp. Os17 (Prokaryotes > Bacteria > other Gammaproteobacteria > Pseudomonas)
Derived from the reference map by orthology, which does not show that the pathway is active here.

[Reaction sequence 1]
1) Oxaloacetate => Phosphoenolpyruvate. ATP + Oxaloacetate <=> ADP + Phosphoenolpyruvate + CO2 (R00341, EC 4.1.1.49). Catalysed by phosphoenolpyruvate carboxykinase (ATP): POS17_0289.
2) Phosphoenolpyruvate <=> 2-Phospho-D-glycerate. 2-Phospho-D-glycerate <=> Phosphoenolpyruvate + H2O (R00658, EC 4.2.1.11). Catalysed by enolase 1/2/3: eno (POS17_1201).
3) 2-Phospho-D-glycerate <=> 3-Phospho-D-glycerate (R01518, EC 5.4.2.12). Catalysed by 2,3-bisphosphoglycerate-independent phosphoglycerate mutase: POS17_0366.
4) 3-Phospho-D-glycerate <=> 3-Phospho-D-glyceroyl phosphate. ATP + 3-Phospho-D-glycerate <=> ADP + 3-Phospho-D-glyceroyl phosphate (R01512, EC 2.7.2.3). Catalysed by phosphoglycerate kinase: pgk (POS17_5720).
5) 3-Phospho-D-glyceroyl phosphate <=> D-Glyceraldehyde 3-phosphate. D-Glyceraldehyde 3-phosphate + Orthophosphate + NAD+ <=> 3-Phospho-D-glyceroyl phosphate + NADH + H+ (R01061, EC 1.2.1.12). Catalysed by glyceraldehyde 3-phosphate dehydrogenase (phosphorylating): POS17_1978, POS17_4690.
6) D-Glyceraldehyde 3-phosphate <=> Glycerone phosphate (R01015, EC 5.3.1.1). Catalysed by triosephosphate isomerase (TIM): tpiA (POS17_0840).
7) Glycerone phosphate + D-Glyceraldehyde 3-phosphate <=> D-Fructose 1,6-bisphosphate. D-Fructose 1,6-bisphosphate <=> Glycerone phosphate + D-Glyceraldehyde 3-phosphate (R01068, EC 4.1.2.13). Catalysed by fructose-bisphosphate aldolase, class II: POS17_5717.
8) D-Fructose 1,6-bisphosphate => D-Fructose 6-phosphate. D-Fructose 1,6-bisphosphate + H2O <=> D-Fructose 6-phosphate + Orthophosphate (R00762, EC 3.1.3.11). Catalysed by fructose-1,6-bisphosphatase I: POS17_0384.

[Reaction sequence 2]
1) Pyruvate + Thiamin diphosphate => 2-(alpha-Hydroxyethyl)thiamine diphosphate. Pyruvate + Thiamin diphosphate <=> 2-(alpha-Hydroxyethyl)thiamine diphosphate + CO2 (R00014, EC 1.2.4.1). Catalysed by pyruvate dehydrogenase E1 component: aceE (POS17_0502).
2) 2-(alpha-Hydroxyethyl)thiamine diphosphate + Enzyme N6-(lipoyl)lysine <=> [Dihydrolipoyllysine-residue acetyltransferase] S-acetyldihydrolipoyllysine + Thiamin diphosphate (R03270, EC 1.2.4.1). Catalysed by pyruvate dehydrogenase E1 component: aceE.
3) [Dihydrolipoyllysine-residue acetyltransferase] S-acetyldihydrolipoyllysine <=> Acetyl-CoA + Enzyme N6-(dihydrolipoyl)lysine. Acetyl-CoA + Enzyme N6-(dihydrolipoyl)lysine <=> CoA + [Dihydrolipoyllysine-residue acetyltransferase] S-acetyldihydrolipoyllysine (R02569, EC 2.3.1.12). Catalysed by pyruvate dehydrogenase E2 component (dihydrolipoyllysine-residue acetyltransferase): POS17_2115, aceF (POS17_0501).
- Alternative to steps 1-3: Pyruvate => Acetyl-CoA. Pyruvate + CoA + NAD+ <=> Acetyl-CoA + CO2 + NADH + H+ (R00209, EC 1.2.1.104). Catalysed by pyruvate dehydrogenase E1 component: aceE; dihydrolipoyl dehydrogenase: POS17_2533, lpdA_2 (POS17_0273), lpdA_1 (POS17_1741); pyruvate dehydrogenase E2 component (dihydrolipoyllysine-residue acetyltransferase): POS17_2115, aceF.
4) Enzyme N6-(dihydrolipoyl)lysine <=> Enzyme N6-(lipoyl)lysine. Enzyme N6-(dihydrolipoyl)lysine + NAD+ <=> Enzyme N6-(lipoyl)lysine + NADH + H+ (R07618, EC 1.8.1.4). Catalysed by dihydrolipoyl dehydrogenase: POS17_2533, lpdA_2, lpdA_1.

[Reaction sequence 3 (genes listed for only part of it)]
1) alpha-D-Glucose => alpha-D-Glucose 6-phosphate. ATP + alpha-D-Glucose <=> ADP + alpha-D-Glucose 6-phosphate (R01786, EC 2.7.1.2). Catalysed by glucokinase: glk (POS17_4688).
2) alpha-D-Glucose 6-phosphate <=> D-Fructose 6-phosphate (R13199, EC 5.3.1.9). Catalysed by glucose-6-phosphate isomerase: pgi (POS17_5246).
3) D-Fructose 6-phosphate => D-Fructose 1,6-bisphosphate. Reaction R00756 or R05805. No gene is listed for this step.
4) D-Fructose 1,6-bisphosphate <=> Glycerone phosphate + D-Glyceraldehyde 3-phosphate. Reaction R01068 (POS17_5717), as in step 7 of reaction sequence 1.
5) Glycerone phosphate <=> D-Glyceraldehyde 3-phosphate. Reaction R01015 (tpiA), as in step 6 of reaction sequence 1.
6) D-Glyceraldehyde 3-phosphate <=> 3-Phospho-D-glyceroyl phosphate. Reaction R01061 (POS17_1978, POS17_4690), as in step 5 of reaction sequence 1.
7) 3-Phospho-D-glyceroyl phosphate <=> 3-Phospho-D-glycerate. Reaction R01512 (pgk), as in step 4 of reaction sequence 1.
8) 3-Phospho-D-glycerate <=> 2-Phospho-D-glycerate. Reaction R01518 (POS17_0366), as in step 3 of reaction sequence 1.
9) 2-Phospho-D-glycerate <=> Phosphoenolpyruvate. Reaction R00658 (eno), as in step 2 of reaction sequence 1.
10) Phosphoenolpyruvate => Pyruvate. ATP + Pyruvate <=> ADP + Phosphoenolpyruvate (R00200, EC 2.7.1.40). Catalysed by pyruvate kinase: POS17_4773, POS17_1718.

[Further reactions]
- beta-D-Glucose => beta-D-Glucose 6-phosphate. ATP + beta-D-Glucose <=> ADP + beta-D-Glucose 6-phosphate (R01600, EC 2.7.1.2). Catalysed by glucokinase: glk.
- alpha-D-Glucose 6-phosphate <=> beta-D-Glucose 6-phosphate (R02739, EC 5.1.3.15, 5.3.1.9). Catalysed by glucose-6-phosphate 1-epimerase: POS17_6083; glucose-6-phosphate isomerase: pgi.
- alpha-D-Glucose 6-phosphate <=> beta-D-Fructose 6-phosphate (R02740, EC 5.3.1.9). Catalysed by glucose-6-phosphate isomerase: pgi.
- D-Glyceraldehyde 3-phosphate => 3-Phospho-D-glycerate. D-Glyceraldehyde 3-phosphate + NADP+ + H2O <=> 3-Phospho-D-glycerate + NADPH + H+ (R01058, EC 1.2.1.9). Catalysed by glyceraldehyde-3-phosphate dehydrogenase (NADP+): POS17_3876.
- Pyruvate <=> Phosphoenolpyruvate. ATP + Pyruvate + H2O <=> AMP + Phosphoenolpyruvate + Orthophosphate (R00199, EC 2.7.9.2). Catalysed by pyruvate, water dikinase: ppsA (POS17_1877).
- Acetyl-CoA => Acetate. ATP + Acetate + CoA <=> ADP + Acetyl-CoA + Orthophosphate (R00229, EC 6.2.1.13). Catalysed by acetate---CoA ligase (ADP-forming): POS17_2709.
- Acetate => Acetyl-CoA. ATP + Acetate + CoA <=> AMP + Diphosphate + Acetyl-CoA (R00235, EC 6.2.1.1). Catalysed by acetyl-CoA synthetase: POS17_3073, acsA2 (POS17_4588), acsA_2 (POS17_5247).
- Acetaldehyde <=> Acetate. Acetaldehyde + NAD+ + H2O <=> Acetate + NADH + H+ (R00710, EC 1.2.1.3). Catalysed by aldehyde dehydrogenase (NAD+): xylC (POS17_3603), POS17_3802.
- Acetaldehyde <=> Acetate. Acetaldehyde + NADP+ + H2O <=> Acetate + NADPH + H+ (R00711, EC 1.2.1.-). Catalysed by aldehyde dehydrogenase: aldA (POS17_5427), POS17_2171.
- Ethanol <=> Acetaldehyde. Ethanol + NADP+ <=> Acetaldehyde + NADPH + H+ (R00746, EC 1.1.1.2). Catalysed by alcohol dehydrogenase (NADP+): POS17_3405, POS17_1830.
- Ethanol <=> Acetaldehyde. Ethanol + NAD+ <=> Acetaldehyde + NADH + H+ (R00754, EC 1.1.1.1). Catalysed by S-(hydroxymethyl)glutathione dehydrogenase / alcohol dehydrogenase: POS17_1205; alcohol dehydrogenase, propanol-preferring: POS17_3712; alcohol dehydrogenase: POS17_1420.
- D-Glucose 1-phosphate <=> alpha-D-Glucose 6-phosphate (R00959, EC 5.4.2.2). Catalysed by phosphoglucomutase: POS17_2845; phosphomannomutase / phosphoglucomutase: POS17_6011.
- Ethanol <=> Acetaldehyde. Ethanol + 2 Ferricytochrome c <=> 2 Ferrocytochrome c + Acetaldehyde + 2 H+ (R05198, EC 1.1.2.8). Catalysed by alcohol dehydrogenase (cytochrome c): pedE (POS17_2165), pedH (POS17_2170).
- Ethanol => Acetaldehyde. Ethanol + Ubiquinone <=> Acetaldehyde + Ubiquinol (R09479, EC 1.1.5.5). Catalysed by alcohol dehydrogenase (quinone), cytochrome c subunit: POS17_0059.

The pathway described above: Glycolysis / Gluconeogenesis - Pseudomonas sp. Os17
KEGG pathway psos00010
Class: Metabolism > Carbohydrate metabolism

[Modules complete in this genome]
- Glycolysis, core module involving three-carbon compounds (M00002)
- Gluconeogenesis, oxaloacetate => fructose-6P (M00003)
- Pyruvate oxidation, pyruvate => acetyl-CoA (M00307)
